Cardiolipin Biosynthesis CL(i-13:0/a-15:0/a-13:0/i-14:0)[rac] (SMP0363814)

Organism: Homo sapiens
Category: Metabolite Pathway / Metabolic

Reactions among these elements:
1. Dihydroxyacetone phosphate + NADH => Glycerol 3-phosphate + NAD; enzyme: Glycerol-3-phosphate dehydrogenase [NAD(+)], cytoplasmic (GPD1)
2. Isotridecanoyl-CoA + Glycerol 3-phosphate => Coenzyme A + LysoPA(i-13:0/0:0); enzyme: Glycerol-3-phosphate acyltransferase (GPAM)
3. LysoPA(i-13:0/0:0) + Anteisopentadecanoyl-CoA => PA(i-13:0/a-15:0) + Coenzyme A; enzyme: 1-Acyl-sn-glycerol-3-phosphate acyltransferase epsilon (AGPAT5)
4. Cytidine triphosphate + PA(i-13:0/a-15:0) => Pyrophosphate + CDP-DG(i-13:0/a-15:0); enzyme: Phosphatidate cytidylyltransferase 2 (CDS2)
5. CDP-DG(i-13:0/a-15:0) + Glycerol 3-phosphate => PGP(i-13:0/a-15:0) + Cytidine monophosphate; enzyme: CDP-diacylglycerol--glycerol-3-phosphate 3-phosphatidyltransferase, mitochondrial (PGS1)

Proteins:
Glycerol-3-phosphate dehydrogenase [NAD(+)], cytoplasmic (GPD1, P21695); 1-Acyl-sn-glycerol-3-phosphate acyltransferase epsilon (AGPAT5, Q9NUQ2); Phosphatidate cytidylyltransferase 2 (CDS2, O95674); CDP-diacylglycerol--glycerol-3-phosphate 3-phosphatidyltransferase, mitochondrial (PGS1, Q32NB8); Phosphatidylglycerophosphatase and protein-tyrosine phosphatase 1 (PTPMT1, Q8WUK0); Cardiolipin synthase (CRLS1, Q9UJA2); Glycerol-3-phosphate acyltransferase

Genes in the diagram:
GPAM

Metabolites:
Anteisopentadecanoyl-CoA; CDP-DG(a-13:0/i-14:0); CDP-DG(i-13:0/a-15:0); Coenzyme A; Cytidine monophosphate; Cytidine triphosphate; Dihydroxyacetone phosphate; Glycerol 3-phosphate; Hydrogen Ion; Isotridecanoyl-CoA; LysoPA(i-13:0/0:0); NAD; NADH; PA(i-13:0/a-15:0); PG(16:0/16:0); PGP(i-13:0/a-15:0); Phosphate; Pyrophosphate; Water

Summary:
Cardiolipin (CL) is an important component of the inner mitochondrial membrane where it constitutes about 20% of the total lipid composition. It is essential for the optimal function of numerous enzymes that are involved in mitochondrial energy metabolism (Wikipedia). Cardiolipin biosynthesis occurs mainly in the mitochondria, but there also exists an alternative synthesis route for CDP-diacylglycerol that takes place in the endoplasmic reticulum. This second route may supplement this pathway. All membrane-localized enzymes are coloured dark green in the image. First, dihydroxyacetone phosphate (or glycerone phosphate) from glycolysis is used by the cytosolic enzyme glycerol-3-phosphate dehydrogenase [NAD(+)] to synthesize sn-glycerol 3-phosphate. Second, the mitochondrial outer membrane enzyme glycerol-3-phosphate acyltransferase esterifies an acyl-group to the sn-1 position of sn-glycerol 3-phosphate to form 1-acyl-sn-glycerol 3-phosphate (lysophosphatidic acid or LPA). Third, the enzyme 1-acyl-sn-glycerol-3-phosphate acyltransferase converts LPA into phosphatidic acid (PA or 1,2-diacyl-sn-glycerol 3-phosphate) by esterifying an acyl-group to the sn-2 position of the glycerol backbone. PA is then transferred to the inner mitochondrial membrane to continue cardiolipin synthesis. Fourth, magnesium-dependent phosphatidate cytidylyltransferase catalyzes the conversion of PA into CDP-diacylglycerol. Fifth, CDP-diacylglycerol--glycerol-3-phosphate 3-phosphatidyltransferase synthesizes phosphatidylglycerophosphate (PGP). Sixth, phosphatidylglycerophosphatase and protein-tyrosine phosphatase dephosphorylates PGP to form phosphatidylglycerol (PG). Last, cardiolipin synthase catalyzes the synthesis of cardiolipin by transferring a phosphatidyl group from a second CDP-diacylglycerol to PG. It requires a divalent metal cation cofactor.

References:
PMID 16678169, PMID 21173190, PMID 22409430, PMID 16460752, PMID 24549054, PMID 7772607, PMID 14702039, PMID 17974005